Pantoea.dispersa_7_model (LanCong07/maize): Nucleotide Salvage Pathway
Organism: Pantoea dispersa
11 reactions and 1 gene.
The model file names no subsystems; reactions are grouped by the subsystem or pathway that their identifiers have in BiGG, VMH, KEGG or MetaCyc, so a group may be only a fragment of its pathway.

- ATP -> CAMP + Diphosphate in the cytosol. Adenylate cyclase (EC 4.6.1.1), encoded by bin1_fa_9.
- CAMP + H2O -> AMP + H+ in the cytosol. 3',5'-cyclic-nucleotide phosphodiesterase (EC 3.1.4.17, 3.1.4.53), no gene assigned.
- ATP + CMP <-> ADP + CDP in the cytosol. Cytidylate kinase (CMP) (EC 2.7.4.14, 2.7.4.25), no gene assigned.
- ATP + CDP <-> ADP + CTP in the cytosol. Nucleoside-diphosphate kinase (ATP:CDP) (EC 2.7.4.6), no gene assigned.
- CTP + Flavodoxin (reduced) - obsolete -> DCTP + Flavodoxin (oxidized) - obsolete + H2O in the cytosol. Ribonucleoside-triphosphate reductase (CTP) (flavodoxin), no gene assigned.
- ATP + DTMP <-> ADP + DTDP in the cytosol. DTMP kinase (EC 2.7.4.12, 2.7.4.13, 2.7.4.9), no gene assigned.
- ATP + DTDP <-> ADP + DTTP in the cytosol. Nucleoside-diphosphate kinase (ATP:dTDP) (EC 2.7.4.6), no gene assigned.
- ATP + GMP <-> ADP + GDP in the cytosol. Guanylate kinase (GMP:ATP) (EC 2.7.4.8), no gene assigned.
- ATP + UDP <-> ADP + UTP in the cytosol. Nucleoside-diphosphate kinase (ATP:UDP) (EC 2.7.4.6), no gene assigned.
- Flavodoxin (reduced) - obsolete + GTP -> DGTP + Flavodoxin (oxidized) - obsolete + H2O in the cytosol. Ribonucleoside-triphosphate reductase (GTP) (flavodoxin), no gene assigned.
- ATP + UMP <-> ADP + UDP in the cytosol. UMP kinase (EC 2.7.4.14, 2.7.4.22, 2.7.4.4), no gene assigned.